# De Novo Triacylglycerol Biosynthesis TG(20:2(11Z,14Z)/18:1(11Z)/22:4(7Z,10Z,13Z,16Z)) (PW161907)

Organism: Bos taurus
Category: Metabolic
Propagated by homology from PW035490

## Reactions among these elements
1. Dihydroxyacetone phosphate + NADH => Glycerol 3-phosphate + NAD; catalyst: Glycerol-3-phosphate dehydrogenase [NAD(+)], cytoplasmic (GPD1)
2. Eicosadienoyl-CoA + Glycerol 3-phosphate => Coenzyme A + LysoPA(20:2(11Z,14Z)/0:0); catalyst: Glycerol-3-phosphate acyltransferase (GNPAT)
3. LysoPA(20:2(11Z,14Z)/0:0) + cis-Vaccenoyl-CoA => Coenzyme A + PA(20:2(11Z,14Z)/18:1(11Z)); catalyst: 1-Acyl-sn-glycerol-3-phosphate acyltransferase
4. PA(20:2(11Z,14Z)/18:1(11Z)) + Water => DG(20:2(11Z,14Z)/18:1(11Z)/0:0) + Phosphate; catalyst: Phosphatidate phosphatase
5. DG(20:2(11Z,14Z)/18:1(11Z)/0:0) + Adrenoyl-CoA => TG(20:2(11Z,14Z)/18:1(11Z)/22:4(7Z,10Z,13Z,16Z)) + Coenzyme A; catalyst: Diacylglycerol O-acyltransferase

## Proteins
Glycerol-3-phosphate dehydrogenase [NAD(+)], cytoplasmic (GPD1, Q5EA88)

## Metabolites
Adrenoyl-CoA; cis-Vaccenoyl-CoA; Coenzyme A; DG(20:2(11Z,14Z)/18:1(11Z)/0:0); Dihydroxyacetone phosphate; Eicosadienoyl-CoA; Glycerol 3-phosphate; Hydrogen Ion; LysoPA(20:2(11Z,14Z)/0:0); NAD; NADH; PA(20:2(11Z,14Z)/18:1(11Z)); Phosphate; TG(20:2(11Z,14Z)/18:1(11Z)/22:4(7Z,10Z,13Z,16Z)); Water

## Summary
A triglyceride (TG, triacylglycerol, TAG, or triacylglyceride) is an ester derived from glycerol and three fatty acids. Triglycerides are the main constituents of body fat in humans and other animals, as well as vegetable fat. They are also present in the blood to enable the bidirectional transference of adipose fat and blood glucose from the liver, and are a major component of human skin oils. (Wikipedia) De novo biosynthesis of triglycerides is also known as the phosphatidic acid pathway, and it is mainly associated with the liver and adipose tissue. All membrane-localized enzymes are coloured dark green in the image. First, dihydroxyacetone phosphate (or glycerone phosphate) from glycolysis is used by the cytosolic enzyme glycerol-3-phosphate dehydrogenase [NAD(+)] to synthesize sn-glycerol 3-phosphate. Second, the mitochondrial outer membrane enzyme glycerol-3-phosphate acyltransferase esterifies an acyl-group to the sn-1 position of sn-glycerol 3-phosphate to form 1-acyl-sn-glycerol 3-phosphate (lysophosphatidic acid or LPA). The next three steps are localized to the endoplasmic reticulum membrane. The enzyme 1-acyl-sn-glycerol-3-phosphate acyltransferase converts LPA into phosphatidic acid (1,2-diacyl-sn-glycerol 3-phosphate) by esterifying an acyl-group to the sn-2 position of the glycerol backbone. Next, magnesium-dependent phosphatidate phosphatase catalyzes the conversion of phosphatidic acid into diacylglycerol. Last, the enzyme diacylglycerol O-acyltransferase synthesizes triacylglycerol from diacylglycerol and a fatty acyl-CoA.